# Metabolic pathways - Erigeron canadensis (horseweed) (part 1 of 13)
KEGG pathway ecad01100
Organism: Erigeron canadensis (horseweed) (Eukaryotes > Plants > Eudicots > Daisy family)
Projected from a reference pathway through KEGG orthologs, so not all of it need apply to this organism.
Class: Pathway map

Fatty acid biosynthesis, elongation (module M00083, complete in this genome)
1) Acetyl-[acyl-carrier protein] + Malonyl-[acyl-carrier protein] <=> Acetoacetyl-[acp]. Acetyl-[acyl-carrier protein] + Malonyl-[acyl-carrier protein] <=> Acetoacetyl-[acp] + CO2 + Acyl-carrier protein (R04355, EC 2.3.1.179). Catalysed by 3-oxoacyl-[acyl-carrier-protein] synthase II: 122582095, 122582675, 122583243, 122587136, 122592740, 122592757, 122596727, 122597866, 122599470, 122601774.
2) Acetoacetyl-[acp] <=> (3R)-3-Hydroxybutanoyl-[acyl-carrier protein]. (3R)-3-Hydroxybutanoyl-[acyl-carrier protein] + NADP+ <=> Acetoacetyl-[acp] + NADPH + H+ (R04533, EC 1.1.1.100). Catalysed by 3-oxoacyl-[acyl-carrier protein] reductase: 122578214, 122578225, 122578437, 122609925.
3) (3R)-3-Hydroxybutanoyl-[acyl-carrier protein] <=> But-2-enoyl-[acyl-carrier protein]. (3R)-3-Hydroxybutanoyl-[acyl-carrier protein] <=> But-2-enoyl-[acyl-carrier protein] + H2O (R04428, EC 4.2.1.59). Catalysed by 3-hydroxyacyl-[acyl-carrier-protein] dehydratase: 122595023, 122599889.
4) But-2-enoyl-[acyl-carrier protein] <=> Butyryl-[acp]. Butyryl-[acp] + NAD+ <=> But-2-enoyl-[acyl-carrier protein] + NADH + H+ (R04429, EC 1.3.1.9). Catalysed by enoyl-[acyl-carrier protein] reductase I: 122594264, 122595172, 122595613, 122597971, 122603967. Alternatively: Butyryl-[acp] + NADP+ <=> But-2-enoyl-[acyl-carrier protein] + NADPH + H+ (R04430, EC 1.3.1.10, 1.3.1.-). Catalysed by enoyl-[acyl-carrier protein] reductase I: 122594264, 122595172, 122595613, 122597971, 122603967; mitochondrial enoyl-[acyl-carrier protein] reductase / trans-2-enoyl-CoA reductase: 122592726.
5) Butyryl-[acp] + Malonyl-[acyl-carrier protein] <=> 3-Oxohexanoyl-[acp]. Butyryl-[acp] + Malonyl-[acyl-carrier protein] <=> 3-Oxohexanoyl-[acp] + CO2 + Acyl-carrier protein (R04952, EC 2.3.1.179). Catalysed by 3-oxoacyl-[acyl-carrier-protein] synthase II: 122582095, 122582675, 122583243, 122587136, 122592740, 122592757, 122596727, 122597866, 122599470, 122601774.
6) 3-Oxohexanoyl-[acp] <=> (3R)-3-Hydroxyhexanoyl-[acyl-carrier protein]. (3R)-3-Hydroxyhexanoyl-[acyl-carrier protein] + NADP+ <=> 3-Oxohexanoyl-[acp] + NADPH + H+ (R04953, EC 1.1.1.100). Catalysed by 3-oxoacyl-[acyl-carrier protein] reductase: 122578214, 122578225, 122578437, 122609925.
7) (3R)-3-Hydroxyhexanoyl-[acyl-carrier protein] <=> trans-Hex-2-enoyl-[acp]. (3R)-3-Hydroxyhexanoyl-[acyl-carrier protein] <=> trans-Hex-2-enoyl-[acp] + H2O (R04954, EC 4.2.1.59). Catalysed by 3-hydroxyacyl-[acyl-carrier-protein] dehydratase: 122595023, 122599889.
8) trans-Hex-2-enoyl-[acp] <=> Hexanoyl-[acp]. Hexanoyl-[acp] + NAD+ <=> trans-Hex-2-enoyl-[acp] + NADH + H+ (R04955, EC 1.3.1.9). Catalysed by enoyl-[acyl-carrier protein] reductase I: 122594264, 122595172, 122595613, 122597971, 122603967. Alternatively: Hexanoyl-[acp] + NADP+ <=> trans-Hex-2-enoyl-[acp] + NADPH + H+ (R04956, EC 1.3.1.10, 1.3.1.-). Catalysed by enoyl-[acyl-carrier protein] reductase I: 122594264, 122595172, 122595613, 122597971, 122603967; mitochondrial enoyl-[acyl-carrier protein] reductase / trans-2-enoyl-CoA reductase: 122592726.
9) Hexanoyl-[acp] + Malonyl-[acyl-carrier protein] <=> 3-Oxooctanoyl-[acp]. Hexanoyl-[acp] + Malonyl-[acyl-carrier protein] <=> 3-Oxooctanoyl-[acp] + CO2 + Acyl-carrier protein (R04957, EC 2.3.1.179). Catalysed by 3-oxoacyl-[acyl-carrier-protein] synthase II: 122582095, 122582675, 122583243, 122587136, 122592740, 122592757, 122596727, 122597866, 122599470, 122601774.
10) 3-Oxooctanoyl-[acp] <=> (3R)-3-Hydroxyoctanoyl-[acyl-carrier protein]. (3R)-3-Hydroxyoctanoyl-[acyl-carrier protein] + NADP+ <=> 3-Oxooctanoyl-[acp] + NADPH + H+ (R04536, EC 1.1.1.100). Catalysed by 3-oxoacyl-[acyl-carrier protein] reductase: 122578214, 122578225, 122578437, 122609925.
11) (3R)-3-Hydroxyoctanoyl-[acyl-carrier protein] <=> trans-Oct-2-enoyl-[acp]. (3R)-3-Hydroxyoctanoyl-[acyl-carrier protein] <=> trans-Oct-2-enoyl-[acp] + H2O (R04537, EC 4.2.1.59). Catalysed by 3-hydroxyacyl-[acyl-carrier-protein] dehydratase: 122595023, 122599889.
12) trans-Oct-2-enoyl-[acp] <=> Octanoyl-[acp]. Octanoyl-[acp] + NAD+ <=> trans-Oct-2-enoyl-[acp] + NADH + H+ (R04958, EC 1.3.1.9). Catalysed by enoyl-[acyl-carrier protein] reductase I: 122594264, 122595172, 122595613, 122597971, 122603967. Alternatively: Octanoyl-[acp] + NADP+ <=> trans-Oct-2-enoyl-[acp] + NADPH + H+ (R04959, EC 1.3.1.10, 1.3.1.-). Catalysed by enoyl-[acyl-carrier protein] reductase I: 122594264, 122595172, 122595613, 122597971, 122603967; mitochondrial enoyl-[acyl-carrier protein] reductase / trans-2-enoyl-CoA reductase: 122592726.
13) Octanoyl-[acp] + Malonyl-[acyl-carrier protein] <=> 3-Oxodecanoyl-[acp]. Octanoyl-[acp] + Malonyl-[acyl-carrier protein] <=> 3-Oxodecanoyl-[acp] + CO2 + Acyl-carrier protein (R04960, EC 2.3.1.179). Catalysed by 3-oxoacyl-[acyl-carrier-protein] synthase II: 122582095, 122582675, 122583243, 122587136, 122592740, 122592757, 122596727, 122597866, 122599470, 122601774.
14) 3-Oxodecanoyl-[acp] <=> (3R)-3-Hydroxydecanoyl-[acyl-carrier protein]. (3R)-3-Hydroxydecanoyl-[acyl-carrier protein] + NADP+ <=> 3-Oxodecanoyl-[acp] + NADPH (R04534, EC 1.1.1.100). Catalysed by 3-oxoacyl-[acyl-carrier protein] reductase: 122578214, 122578225, 122578437, 122609925.
15) (3R)-3-Hydroxydecanoyl-[acyl-carrier protein] <=> trans-Dec-2-enoyl-[acp]. (3R)-3-Hydroxydecanoyl-[acyl-carrier protein] <=> trans-Dec-2-enoyl-[acp] + H2O (R04535, EC 4.2.1.59). Catalysed by 3-hydroxyacyl-[acyl-carrier-protein] dehydratase: 122595023, 122599889.
16) trans-Dec-2-enoyl-[acp] <=> Decanoyl-[acp]. Decanoyl-[acp] + NAD+ <=> trans-Dec-2-enoyl-[acp] + NADH + H+ (R04961, EC 1.3.1.9). Catalysed by enoyl-[acyl-carrier protein] reductase I: 122594264, 122595172, 122595613, 122597971, 122603967. Alternatively: Decanoyl-[acp] + NADP+ <=> trans-Dec-2-enoyl-[acp] + NADPH + H+ (R04962, EC 1.3.1.10, 1.3.1.-). Catalysed by enoyl-[acyl-carrier protein] reductase I: 122594264, 122595172, 122595613, 122597971, 122603967; mitochondrial enoyl-[acyl-carrier protein] reductase / trans-2-enoyl-CoA reductase: 122592726.
17) Decanoyl-[acp] + Malonyl-[acyl-carrier protein] <=> 3-Oxododecanoyl-[acp]. Decanoyl-[acp] + Malonyl-[acyl-carrier protein] <=> 3-Oxododecanoyl-[acp] + CO2 + Acyl-carrier protein (R04963, EC 2.3.1.179). Catalysed by 3-oxoacyl-[acyl-carrier-protein] synthase II: 122582095, 122582675, 122583243, 122587136, 122592740, 122592757, 122596727, 122597866, 122599470, 122601774.
18) 3-Oxododecanoyl-[acp] <=> (3R)-3-Hydroxydodecanoyl-[acyl-carrier protein]. (3R)-3-Hydroxydodecanoyl-[acyl-carrier protein] + NADP+ <=> 3-Oxododecanoyl-[acp] + NADPH + H+ (R04964, EC 1.1.1.100). Catalysed by 3-oxoacyl-[acyl-carrier protein] reductase: 122578214, 122578225, 122578437, 122609925.
19) (3R)-3-Hydroxydodecanoyl-[acyl-carrier protein] <=> trans-Dodec-2-enoyl-[acp]. (3R)-3-Hydroxydodecanoyl-[acyl-carrier protein] <=> trans-Dodec-2-enoyl-[acp] + H2O (R04965, EC 4.2.1.59). Catalysed by 3-hydroxyacyl-[acyl-carrier-protein] dehydratase: 122595023, 122599889.
20) trans-Dodec-2-enoyl-[acp] <=> Dodecanoyl-[acyl-carrier protein]. Dodecanoyl-[acyl-carrier protein] + NAD+ <=> trans-Dodec-2-enoyl-[acp] + NADH + H+ (R04724, EC 1.3.1.9). Catalysed by enoyl-[acyl-carrier protein] reductase I: 122594264, 122595172, 122595613, 122597971, 122603967. Alternatively: Dodecanoyl-[acyl-carrier protein] + NADP+ <=> trans-Dodec-2-enoyl-[acp] + NADPH + H+ (R04725, EC 1.3.1.10, 1.3.1.-). Catalysed by enoyl-[acyl-carrier protein] reductase I: 122594264, 122595172, 122595613, 122597971, 122603967; mitochondrial enoyl-[acyl-carrier protein] reductase / trans-2-enoyl-CoA reductase: 122592726.
21) Dodecanoyl-[acyl-carrier protein] + Malonyl-[acyl-carrier protein] <=> 3-Oxotetradecanoyl-[acp]. Dodecanoyl-[acyl-carrier protein] + Malonyl-[acyl-carrier protein] <=> 3-Oxotetradecanoyl-[acp] + CO2 + Acyl-carrier protein (R04726, EC 2.3.1.179). Catalysed by 3-oxoacyl-[acyl-carrier-protein] synthase II: 122582095, 122582675, 122583243, 122587136, 122592740, 122592757, 122596727, 122597866, 122599470, 122601774.
22) 3-Oxotetradecanoyl-[acp] <=> (3R)-3-Hydroxytetradecanoyl-[acyl-carrier protein]. (3R)-3-Hydroxytetradecanoyl-[acyl-carrier protein] + NADP+ <=> 3-Oxotetradecanoyl-[acp] + NADPH + H+ (R04566, EC 1.1.1.100). Catalysed by 3-oxoacyl-[acyl-carrier protein] reductase: 122578214, 122578225, 122578437, 122609925.
23) (3R)-3-Hydroxytetradecanoyl-[acyl-carrier protein] <=> trans-Tetradec-2-enoyl-[acp]. (3R)-3-Hydroxytetradecanoyl-[acyl-carrier protein] <=> trans-Tetradec-2-enoyl-[acp] + H2O (R04568, EC 4.2.1.59). Catalysed by 3-hydroxyacyl-[acyl-carrier-protein] dehydratase: 122595023, 122599889.
24) trans-Tetradec-2-enoyl-[acp] <=> Tetradecanoyl-[acp]. Tetradecanoyl-[acp] + NAD+ <=> trans-Tetradec-2-enoyl-[acp] + NADH + H+ (R04966, EC 1.3.1.9). Catalysed by enoyl-[acyl-carrier protein] reductase I: 122594264, 122595172, 122595613, 122597971, 122603967. Alternatively: Tetradecanoyl-[acp] + NADP+ <=> trans-Tetradec-2-enoyl-[acp] + NADPH + H+ (R04967, EC 1.3.1.10, 1.3.1.-). Catalysed by enoyl-[acyl-carrier protein] reductase I: 122594264, 122595172, 122595613, 122597971, 122603967; mitochondrial enoyl-[acyl-carrier protein] reductase / trans-2-enoyl-CoA reductase: 122592726.
25) Tetradecanoyl-[acp] + Malonyl-[acyl-carrier protein] <=> 3-Oxohexadecanoyl-[acp]. Tetradecanoyl-[acp] + Malonyl-[acyl-carrier protein] <=> 3-Oxohexadecanoyl-[acp] + CO2 + Acyl-carrier protein (R04968, EC 2.3.1.179). Catalysed by 3-oxoacyl-[acyl-carrier-protein] synthase II: 122582095, 122582675, 122583243, 122587136, 122592740, 122592757, 122596727, 122597866, 122599470, 122601774.
26) 3-Oxohexadecanoyl-[acp] <=> (3R)-3-Hydroxypalmitoyl-[acyl-carrier protein]. (3R)-3-Hydroxypalmitoyl-[acyl-carrier protein] + NADP+ <=> 3-Oxohexadecanoyl-[acp] + NADPH + H+ (R04543, EC 1.1.1.100). Catalysed by 3-oxoacyl-[acyl-carrier protein] reductase: 122578214, 122578225, 122578437, 122609925.
27) (3R)-3-Hydroxypalmitoyl-[acyl-carrier protein] <=> trans-Hexadec-2-enoyl-[acp]. (3R)-3-Hydroxypalmitoyl-[acyl-carrier protein] <=> trans-Hexadec-2-enoyl-[acp] + H2O (R04544, EC 4.2.1.59). Catalysed by 3-hydroxyacyl-[acyl-carrier-protein] dehydratase: 122595023, 122599889.
28) trans-Hexadec-2-enoyl-[acp] <=> Hexadecanoyl-[acp]. Hexadecanoyl-[acp] + NAD+ <=> trans-Hexadec-2-enoyl-[acp] + NADH + H+ (R04969, EC 1.3.1.9). Catalysed by enoyl-[acyl-carrier protein] reductase I: 122594264, 122595172, 122595613, 122597971, 122603967. Alternatively: Hexadecanoyl-[acp] + NADP+ <=> trans-Hexadec-2-enoyl-[acp] + NADPH + H+ (R04970, EC 1.3.1.10, 1.3.1.-). Catalysed by enoyl-[acyl-carrier protein] reductase I: 122594264, 122595172, 122595613, 122597971, 122603967; mitochondrial enoyl-[acyl-carrier protein] reductase / trans-2-enoyl-CoA reductase: 122592726.

beta-Oxidation (module M00087, complete in this genome)
1) Palmitoyl-CoA <=> trans-Hexadec-2-enoyl-CoA. Palmitoyl-CoA + FAD <=> trans-Hexadec-2-enoyl-CoA + FADH2 (R01279, EC 1.3.3.6, 1.3.8.7). Catalysed by acyl-CoA oxidase: 122587181, 122591147, 122592985, 122595919, 122597286, 122600649, 122604346; acyl-CoA dehydrogenase: 122578256.
2) trans-Hexadec-2-enoyl-CoA <=> (S)-3-Hydroxyhexadecanoyl-CoA. (S)-3-Hydroxyhexadecanoyl-CoA <=> trans-Hexadec-2-enoyl-CoA + H2O (R04738, EC 4.2.1.17). Catalysed by enoyl-CoA hydratase: 122587354; enoyl-CoA hydratase/3-hydroxyacyl-CoA dehydrogenase: 122595274, 122599142, 122599397.
3) (S)-3-Hydroxyhexadecanoyl-CoA <=> 3-Oxopalmitoyl-CoA. (S)-3-Hydroxyhexadecanoyl-CoA + NAD+ <=> 3-Oxopalmitoyl-CoA + NADH + H+ (R04737, EC 1.1.1.211, 1.1.1.35). Catalysed by enoyl-CoA hydratase/3-hydroxyacyl-CoA dehydrogenase: 122595274, 122599142, 122599397.
4) 3-Oxopalmitoyl-CoA <=> Tetradecanoyl-CoA + Acetyl-CoA. Tetradecanoyl-CoA + Acetyl-CoA <=> CoA + 3-Oxopalmitoyl-CoA (R03991, EC 2.3.1.16). Catalysed by acetyl-CoA acyltransferase 1: 122581067, 122601118, 122602489.
5) Tetradecanoyl-CoA <=> trans-Tetradec-2-enoyl-CoA. Tetradecanoyl-CoA + FAD <=> trans-Tetradec-2-enoyl-CoA + FADH2 (R03990, EC 1.3.3.6, 1.3.8.7). Catalysed by acyl-CoA oxidase: 122587181, 122591147, 122592985, 122595919, 122597286, 122600649, 122604346; acyl-CoA dehydrogenase: 122578256.
6) trans-Tetradec-2-enoyl-CoA <=> (S)-3-Hydroxytetradecanoyl-CoA. (S)-3-Hydroxytetradecanoyl-CoA <=> trans-Tetradec-2-enoyl-CoA + H2O (R04740, EC 4.2.1.17). Catalysed by enoyl-CoA hydratase: 122587354; enoyl-CoA hydratase/3-hydroxyacyl-CoA dehydrogenase: 122595274, 122599142, 122599397.
7) (S)-3-Hydroxytetradecanoyl-CoA <=> 3-Oxotetradecanoyl-CoA. (S)-3-Hydroxytetradecanoyl-CoA + NAD+ <=> 3-Oxotetradecanoyl-CoA + NADH (R04739, EC 1.1.1.211, 1.1.1.35). Catalysed by enoyl-CoA hydratase/3-hydroxyacyl-CoA dehydrogenase: 122595274, 122599142, 122599397.
8) 3-Oxotetradecanoyl-CoA <=> Lauroyl-CoA + Acetyl-CoA. Lauroyl-CoA + Acetyl-CoA <=> CoA + 3-Oxotetradecanoyl-CoA (R03858, EC 2.3.1.16). Catalysed by acetyl-CoA acyltransferase 1: 122581067, 122601118, 122602489.
9) Lauroyl-CoA <=> 2-trans-Dodecenoyl-CoA. Lauroyl-CoA + FAD <=> 2-trans-Dodecenoyl-CoA + FADH2 (R03857, EC 1.3.3.6, 1.3.8.7). Catalysed by acyl-CoA oxidase: 122587181, 122591147, 122592985, 122595919, 122597286, 122600649, 122604346; acyl-CoA dehydrogenase: 122578256.
10) 2-trans-Dodecenoyl-CoA <=> (S)-3-Hydroxydodecanoyl-CoA. (S)-3-Hydroxydodecanoyl-CoA <=> 2-trans-Dodecenoyl-CoA + H2O (R04170, EC 4.2.1.17). Catalysed by enoyl-CoA hydratase: 122587354; enoyl-CoA hydratase/3-hydroxyacyl-CoA dehydrogenase: 122595274, 122599142, 122599397.
11) (S)-3-Hydroxydodecanoyl-CoA <=> 3-Oxododecanoyl-CoA. (S)-3-Hydroxydodecanoyl-CoA + NAD+ <=> 3-Oxododecanoyl-CoA + NADH + H+ (R04741, EC 1.1.1.211, 1.1.1.35). Catalysed by enoyl-CoA hydratase/3-hydroxyacyl-CoA dehydrogenase: 122595274, 122599142, 122599397.
12) 3-Oxododecanoyl-CoA <=> Decanoyl-CoA + Acetyl-CoA. Decanoyl-CoA + Acetyl-CoA <=> CoA + 3-Oxododecanoyl-CoA (R04742, EC 2.3.1.16). Catalysed by acetyl-CoA acyltransferase 1: 122581067, 122601118, 122602489.
13) Decanoyl-CoA <=> trans-Dec-2-enoyl-CoA. Decanoyl-CoA + FAD <=> trans-Dec-2-enoyl-CoA + FADH2 (R04754, EC 1.3.3.6, 1.3.8.7). Catalysed by acyl-CoA oxidase: 122587181, 122591147, 122592985, 122595919, 122597286, 122600649, 122604346; acyl-CoA dehydrogenase: 122578256.
14) trans-Dec-2-enoyl-CoA <=> (S)-Hydroxydecanoyl-CoA. (S)-Hydroxydecanoyl-CoA <=> trans-Dec-2-enoyl-CoA + H2O (R04744, EC 4.2.1.17). Catalysed by enoyl-CoA hydratase: 122587354; enoyl-CoA hydratase/3-hydroxyacyl-CoA dehydrogenase: 122595274, 122599142, 122599397.
15) (S)-Hydroxydecanoyl-CoA <=> 3-Oxodecanoyl-CoA. (S)-Hydroxydecanoyl-CoA + NAD+ <=> 3-Oxodecanoyl-CoA + NADH + H+ (R04743, EC 1.1.1.211, 1.1.1.35). Catalysed by enoyl-CoA hydratase/3-hydroxyacyl-CoA dehydrogenase: 122595274, 122599142, 122599397.
16) 3-Oxodecanoyl-CoA <=> Octanoyl-CoA + Acetyl-CoA. Octanoyl-CoA + Acetyl-CoA <=> CoA + 3-Oxodecanoyl-CoA (R03778, EC 2.3.1.16). Catalysed by acetyl-CoA acyltransferase 1: 122581067, 122601118, 122602489.
17) Octanoyl-CoA <=> trans-Oct-2-enoyl-CoA. Octanoyl-CoA + FAD <=> trans-Oct-2-enoyl-CoA + FADH2 (R03777, EC 1.3.3.6, 1.3.8.7). Catalysed by acyl-CoA oxidase: 122587181, 122591147, 122592985, 122595919, 122597286, 122600649, 122604346; acyl-CoA dehydrogenase: 122578256.
18) trans-Oct-2-enoyl-CoA <=> (S)-3-Hydroxyoctanoyl-CoA. (S)-3-Hydroxyoctanoyl-CoA <=> trans-Oct-2-enoyl-CoA + H2O (R04746, EC 4.2.1.17). Catalysed by enoyl-CoA hydratase: 122587354; enoyl-CoA hydratase/3-hydroxyacyl-CoA dehydrogenase: 122595274, 122599142, 122599397.
19) (S)-3-Hydroxyoctanoyl-CoA <=> 3-Oxooctanoyl-CoA. (S)-3-Hydroxyoctanoyl-CoA + NAD+ <=> 3-Oxooctanoyl-CoA + NADH + H+ (R04745, EC 1.1.1.211, 1.1.1.35). Catalysed by enoyl-CoA hydratase/3-hydroxyacyl-CoA dehydrogenase: 122595274, 122599142, 122599397.
20) 3-Oxooctanoyl-CoA <=> Hexanoyl-CoA + Acetyl-CoA. Hexanoyl-CoA + Acetyl-CoA <=> CoA + 3-Oxooctanoyl-CoA (R04747, EC 2.3.1.16). Catalysed by acetyl-CoA acyltransferase 1: 122581067, 122601118, 122602489.
21) Hexanoyl-CoA <=> trans-Hex-2-enoyl-CoA. Hexanoyl-CoA + FAD <=> trans-Hex-2-enoyl-CoA + FADH2 (R04751, EC 1.3.3.6, 1.3.8.7). Catalysed by acyl-CoA oxidase: 122587181, 122591147, 122592985, 122595919, 122597286, 122600649, 122604346; acyl-CoA dehydrogenase: 122578256.
22) trans-Hex-2-enoyl-CoA <=> (S)-Hydroxyhexanoyl-CoA. (S)-Hydroxyhexanoyl-CoA <=> trans-Hex-2-enoyl-CoA + H2O (R04749, EC 4.2.1.17). Catalysed by enoyl-CoA hydratase: 122587354; enoyl-CoA hydratase/3-hydroxyacyl-CoA dehydrogenase: 122595274, 122599142, 122599397.
23) (S)-Hydroxyhexanoyl-CoA <=> 3-Oxohexanoyl-CoA. (S)-Hydroxyhexanoyl-CoA + NAD+ <=> 3-Oxohexanoyl-CoA + NADH + H+ (R04748, EC 1.1.1.211, 1.1.1.35). Catalysed by enoyl-CoA hydratase/3-hydroxyacyl-CoA dehydrogenase: 122595274, 122599142, 122599397.
24) 3-Oxohexanoyl-CoA <=> Butanoyl-CoA + Acetyl-CoA. Acetyl-CoA + Butanoyl-CoA <=> CoA + 3-Oxohexanoyl-CoA (R01177, EC 2.3.1.16, 2.3.1.9). Catalysed by acetyl-CoA C-acetyltransferase: 122584190, 122590516, 122595106; acetyl-CoA acyltransferase 1: 122581067, 122601118, 122602489.
25) Butanoyl-CoA <=> Crotonoyl-CoA. Butanoyl-CoA + FAD <=> FADH2 + Crotonoyl-CoA (R01175, EC 1.3.3.6, 1.3.8.7). Catalysed by acyl-CoA oxidase: 122587181, 122591147, 122592985, 122595919, 122597286, 122600649, 122604346; acyl-CoA dehydrogenase: 122578256.
26) Crotonoyl-CoA <=> (S)-3-Hydroxybutanoyl-CoA. (S)-3-Hydroxybutanoyl-CoA <=> Crotonoyl-CoA + H2O (R03026, EC 4.2.1.17). Catalysed by enoyl-CoA hydratase: 122587354; enoyl-CoA hydratase/3-hydroxyacyl-CoA dehydrogenase: 122595274, 122599142, 122599397.
27) (S)-3-Hydroxybutanoyl-CoA <=> Acetoacetyl-CoA. (S)-3-Hydroxybutanoyl-CoA + NAD+ <=> Acetoacetyl-CoA + NADH + H+ (R01975, EC 1.1.1.35). Catalysed by enoyl-CoA hydratase/3-hydroxyacyl-CoA dehydrogenase: 122595274, 122599142, 122599397.
28) Acetoacetyl-CoA <=> Acetyl-CoA. 2 Acetyl-CoA <=> CoA + Acetoacetyl-CoA (R00238, EC 2.3.1.16, 2.3.1.9). Catalysed by acetyl-CoA C-acetyltransferase: 122584190, 122590516, 122595106; acetyl-CoA acyltransferase 1: 122581067, 122601118, 122602489.

Phytosterol biosynthesis, squalene 2,3-epoxide => campesterol/sitosterol (module M00917, complete in this genome)
1) (S)-2,3-Epoxysqualene <=> Cycloartenol (R03200, EC 5.4.99.8). Catalysed by cycloartenol synthase: 122589354, 122595810.
2) Cycloartenol <=> 24-Methylidenecycloartanol. Cycloartenol + S-Adenosyl-L-methionine <=> 24-Methylidenecycloartanol + S-Adenosyl-L-homocysteine (R07481, EC 2.1.1.41). Catalysed by sterol 24-C-methyltransferase: 122595873.
3) 24-Methylidenecycloartanol <=> 3beta-Hydroxy-4beta,14alpha-dimethyl-9beta,19-cyclo-5alpha-ergost-24(24(1))-en-4alpha-carboxylate. 24-Methylidenecycloartanol + 6 Ferrocytochrome b5 + 3 Oxygen + 6 H+ <=> 3beta-Hydroxy-4beta,14alpha-dimethyl-9beta,19-cyclo-5alpha-ergost-24(24(1))-en-4alpha-carboxylate + 6 Ferricytochrome b5 + 4 H2O (R12377, EC 1.14.18.10). Catalysed by plant 4,4-dimethylsterol C-4alpha-methyl-monooxygenase: 122585370, 122611201.
4) 3beta-Hydroxy-4beta,14alpha-dimethyl-9beta,19-cyclo-5alpha-ergost-24(24(1))-en-4alpha-carboxylate <=> Cycloeucalenone. 3beta-Hydroxy-4beta,14alpha-dimethyl-9beta,19-cyclo-5alpha-ergost-24(24(1))-en-4alpha-carboxylate + NAD+ <=> Cycloeucalenone + NADH + CO2 + H+ (R12371, EC 1.1.1.418). Catalysed by plant 3beta-hydroxysteroid-4alpha-carboxylate 3-dehydrogenase: 122587238, 122600031, 122606208, 122608089.
5) Cycloeucalenone <=> Cycloeucalenol. Reaction R12399. No gene is listed for this step.
6) Cycloeucalenol <=> Obtusifoliol (R03775, EC 5.5.1.9). Catalysed by cycloeucalenol cycloisomerase: 122588625.
7) Obtusifoliol <=> 4alpha-Methyl-5alpha-ergosta-8,14,24(28)-trien-3beta-ol. Obtusifoliol + 3 [Reduced NADPH---hemoprotein reductase] + 3 Oxygen <=> 4alpha-Methyl-5alpha-ergosta-8,14,24(28)-trien-3beta-ol + Formate + 3 [Oxidized NADPH---hemoprotein reductase] + 4 H2O (R05731, EC 1.14.14.154). Catalysed by sterol 14alpha-demethylase: 122578423.
8) 4alpha-Methyl-5alpha-ergosta-8,14,24(28)-trien-3beta-ol <=> 4alpha-Methylfecosterol. 4alpha-Methyl-5alpha-ergosta-8,14,24(28)-trien-3beta-ol + NADPH + H+ <=> 4alpha-Methylfecosterol + NADP+ (R07483, EC 1.3.1.70). Catalysed by Delta14-sterol reductase: 122583934.
9) 4alpha-Methylfecosterol <=> 24-Methylenelophenol (R07484, EC 5.3.3.5). Catalysed by cholestenol Delta-isomerase: 122590968.
10) 24-Methylenelophenol <=> 24-Ethylidenelophenol. S-Adenosyl-L-methionine + 24-Methylenelophenol <=> S-Adenosyl-L-homocysteine + 24-Ethylidenelophenol (R05776, EC 2.1.1.143). Catalysed by 24-methylenesterol C-methyltransferase: 122578710, 122581889, 122587818.
11) 24-Ethylidenelophenol <=> 4alpha-Carboxy-stigmasta-7,24(24(1))-dien-3beta-ol. 24-Ethylidenelophenol + 6 Ferrocytochrome b5 + 3 Oxygen + 6 H+ <=> 4alpha-Carboxy-stigmasta-7,24(24(1))-dien-3beta-ol + 6 Ferricytochrome b5 + 4 H2O (R12379, EC 1.14.18.11). Catalysed by plant 4alpha-monomethylsterol monooxygenase: 122581549, 122607629.
12) 4alpha-Carboxy-stigmasta-7,24(24(1))-dien-3beta-ol <=> Avenastenone. 4alpha-Carboxy-stigmasta-7,24(24(1))-dien-3beta-ol + NAD+ <=> Avenastenone + NADH + CO2 + H+ (R12376, EC 1.1.1.418). Catalysed by plant 3beta-hydroxysteroid-4alpha-carboxylate 3-dehydrogenase: 122587238, 122600031, 122606208, 122608089.
13) Avenastenone <=> Delta7-Avenasterol. Reaction R12401. No gene is listed for this step.
14) Delta7-Avenasterol <=> 5-Dehydroavenasterol. Delta7-Avenasterol + 2 Ferrocytochrome b5 + Oxygen + 2 H+ <=> 5-Dehydroavenasterol + 2 Ferricytochrome b5 + 2 H2O (R07486, EC 1.14.19.20). Catalysed by Delta7-sterol 5-desaturase: 122579677, 122580417, 122585197, 122610167.
15) 5-Dehydroavenasterol <=> Isofucosterol (R07487, EC 1.3.1.21). Catalysed by 7-dehydrocholesterol reductase: 122595464.
16) Isofucosterol <=> beta-Sitosterol. Isofucosterol + NADPH + H+ <=> beta-Sitosterol + NADP+ (R07488, EC 1.3.1.-). Catalysed by Delta24-sterol reductase: 122595527, 122601571.
17) From the product of step 9: 24-Methylenelophenol <=> 3beta-Hydroxyergosta-7,24(24(1))-dien-4alpha-carboxylate. 24-Methylenelophenol + 6 Ferrocytochrome b5 + 3 Oxygen + 6 H+ <=> 3beta-Hydroxyergosta-7,24(24(1))-dien-4alpha-carboxylate + 6 Ferricytochrome b5 + 4 H2O (R12378, EC 1.14.18.11). Catalysed by plant 4alpha-monomethylsterol monooxygenase: 122581549, 122607629.
18) 3beta-Hydroxyergosta-7,24(24(1))-dien-4alpha-carboxylate <=> Episterone. 3beta-Hydroxyergosta-7,24(24(1))-dien-4alpha-carboxylate + NAD+ <=> Episterone + NADH + CO2 + H+ (R12375, EC 1.1.1.418). Catalysed by plant 3beta-hydroxysteroid-4alpha-carboxylate 3-dehydrogenase: 122587238, 122600031, 122606208, 122608089.
19) Episterone <=> Episterol. Reaction R12400. No gene is listed for this step.
20) Episterol <=> 5-Dehydroepisterol. Episterol + 2 Ferrocytochrome b5 + Oxygen + 2 H+ <=> 5-Dehydroepisterol + 2 Ferricytochrome b5 + 2 H2O (R07491, EC 1.14.19.20). Catalysed by Delta7-sterol 5-desaturase: 122579677, 122580417, 122585197, 122610167.
21) 5-Dehydroepisterol <=> 24-Methylenecholesterol (R07492, EC 1.3.1.21). Catalysed by 7-dehydrocholesterol reductase: 122595464.
22) 24-Methylenecholesterol <=> Campesterol. 24-Methylenecholesterol + NADPH + H+ <=> Campesterol + NADP+ (R07493, EC 1.3.1.-). Catalysed by Delta24-sterol reductase: 122595527, 122601571.

Jasmonic acid biosynthesis (module M00113, complete in this genome)
1) (9Z,12Z,15Z)-Octadecatrienoic acid <=> 13(S)-HPOT. (9Z,12Z,15Z)-Octadecatrienoic acid + Oxygen <=> 13(S)-HPOT (R07869, EC 1.13.11.12). Catalysed by lipoxygenase: 122580873, 122581088, 122581089, 122584875, 122586300, 122596760, 122606030, 122606597.
2) 13(S)-HPOT <=> (9Z,15Z)-(13S)-12,13-Epoxyoctadeca-9,11,15-trienoic acid. 13(S)-HPOT <=> (9Z,15Z)-(13S)-12,13-Epoxyoctadeca-9,11,15-trienoic acid + H2O (R07863, EC 4.2.1.92). Catalysed by hydroperoxide dehydratase: 122596330, 122607895.
3) (9Z,15Z)-(13S)-12,13-Epoxyoctadeca-9,11,15-trienoic acid <=> (9S,13S,15Z)-12-Oxophyto-10,15-dienoate (R03402, EC 5.3.99.6). Catalysed by allene oxide cyclase: 122589871.
4) (9S,13S,15Z)-12-Oxophyto-10,15-dienoate <=> (9S,13S,15Z)-12-Oxo-10,11-dihydrophyto-15-enoate. (9S,13S,15Z)-12-Oxo-10,11-dihydrophyto-15-enoate + NADP+ <=> (9S,13S,15Z)-12-Oxophyto-10,15-dienoate + NADPH + H+ (R03401, EC 1.3.1.42). Catalysed by 12-oxophytodienoic acid reductase: 122579250, 122580017, 122580446, 122592768, 122595220, 122595922, 122595942, 122596396, 122603642, 122609317.
5) (9S,13S,15Z)-12-Oxo-10,11-dihydrophyto-15-enoate <=> OPC8-CoA. ATP + (9S,13S,15Z)-12-Oxo-10,11-dihydrophyto-15-enoate + CoA <=> AMP + Diphosphate + OPC8-CoA (R07887, EC 6.2.1.-). Catalysed by OPC-8:0 CoA ligase 1: 122590248, 122601086, 122606108.
6) OPC8-CoA <=> trans-2-Enoyl-OPC8-CoA. OPC8-CoA + FAD <=> trans-2-Enoyl-OPC8-CoA + FADH2 (R07888, EC 1.3.3.6). Catalysed by acyl-CoA oxidase: 122587181, 122591147, 122592985, 122595919, 122597286, 122600649, 122604346.
7) trans-2-Enoyl-OPC8-CoA => 3-Oxo-OPC8-CoA. 3-Hydroxy-OPC8-CoA <=> trans-2-Enoyl-OPC8-CoA + H2O (R07889, EC 4.2.1.17). Catalysed by enoyl-CoA hydratase/3-hydroxyacyl-CoA dehydrogenase: 122595274, 122599142, 122599397. Alternatively: 3-Hydroxy-OPC8-CoA + NAD+ <=> 3-Oxo-OPC8-CoA + NADH + H+ (R07890, EC 1.1.1.211, 1.1.1.35). Catalysed by enoyl-CoA hydratase/3-hydroxyacyl-CoA dehydrogenase: 122595274, 122599142, 122599397.
8) 3-Oxo-OPC8-CoA <=> OPC6-CoA. OPC6-CoA + Acetyl-CoA <=> CoA + 3-Oxo-OPC8-CoA (R07891, EC 2.3.1.16). Catalysed by acetyl-CoA acyltransferase 1: 122581067, 122601118, 122602489.
9) OPC6-CoA <=> trans-2-Enoyl-OPC6-CoA. OPC6-CoA + FAD <=> trans-2-Enoyl-OPC6-CoA + FADH2 (R07892, EC 1.3.3.6). Catalysed by acyl-CoA oxidase: 122587181, 122591147, 122592985, 122595919, 122597286, 122600649, 122604346.
10) trans-2-Enoyl-OPC6-CoA => 3-Oxo-OPC6-CoA. 3-Hydroxy-OPC6-CoA <=> trans-2-Enoyl-OPC6-CoA + H2O (R07893, EC 4.2.1.17). Catalysed by enoyl-CoA hydratase/3-hydroxyacyl-CoA dehydrogenase: 122595274, 122599142, 122599397. Alternatively: 3-Hydroxy-OPC6-CoA + NAD+ <=> 3-Oxo-OPC6-CoA + NADH + H+ (R07894, EC 1.1.1.211, 1.1.1.35). Catalysed by enoyl-CoA hydratase/3-hydroxyacyl-CoA dehydrogenase: 122595274, 122599142, 122599397.
11) 3-Oxo-OPC6-CoA <=> OPC4-CoA. OPC4-CoA + Acetyl-CoA <=> CoA + 3-Oxo-OPC6-CoA (R07895, EC 2.3.1.16). Catalysed by acetyl-CoA acyltransferase 1: 122581067, 122601118, 122602489.
12) OPC4-CoA <=> trans-2-Enoyl-OPC4-CoA. OPC4-CoA + FAD <=> trans-2-Enoyl-OPC4-CoA + FADH2 (R07896, EC 1.3.3.6). Catalysed by acyl-CoA oxidase: 122587181, 122591147, 122592985, 122595919, 122597286, 122600649, 122604346.
13) trans-2-Enoyl-OPC4-CoA => 3-Oxo-OPC4-CoA. 3-Hydroxy-OPC4-CoA <=> trans-2-Enoyl-OPC4-CoA + H2O (R07897, EC 4.2.1.17). Catalysed by enoyl-CoA hydratase/3-hydroxyacyl-CoA dehydrogenase: 122595274, 122599142, 122599397. Alternatively: 3-Hydroxy-OPC4-CoA + NAD+ <=> 3-Oxo-OPC4-CoA + NADH + H+ (R07898, EC 1.1.1.211, 1.1.1.35). Catalysed by enoyl-CoA hydratase/3-hydroxyacyl-CoA dehydrogenase: 122595274, 122599142, 122599397.
14) 3-Oxo-OPC4-CoA <=> (+)-7-Isojasmonic acid CoA. (+)-7-Isojasmonic acid CoA + Acetyl-CoA <=> CoA + 3-Oxo-OPC4-CoA (R07899, EC 2.3.1.16). Catalysed by acetyl-CoA acyltransferase 1: 122581067, 122601118, 122602489.
15) (+)-7-Isojasmonic acid CoA <=> (+)-7-Isojasmonic acid. Reaction R07902. No gene is listed for this step.

N-glycan precursor biosynthesis (module M00055, complete in this genome)
1) Dolichyl phosphate <=> N-Acetyl-D-glucosaminyldiphosphodolichol. UDP-N-acetyl-alpha-D-glucosamine + Dolichyl phosphate <=> UMP + N-Acetyl-D-glucosaminyldiphosphodolichol (R05969, EC 2.7.8.15). Catalysed by UDP-N-acetylglucosamine--dolichyl-phosphate N-acetylglucosaminephosphotransferase: 122606931, 122609528.
2) N-Acetyl-D-glucosaminyldiphosphodolichol <=> N,N'-Chitobiosyldiphosphodolichol. UDP-N-acetyl-D-glucosamine + N-Acetyl-D-glucosaminyldiphosphodolichol <=> UDP + N,N'-Chitobiosyldiphosphodolichol (R05970, EC 2.4.1.141). Catalysed by beta-1,4-N-acetylglucosaminyltransferase: 122593187; beta-1,4-N-acetylglucosaminyltransferase: 122588698.
3) N,N'-Chitobiosyldiphosphodolichol <=> (GlcNAc)2 (Man)1 (PP-Dol)1. GDP-D-mannose + N,N'-Chitobiosyldiphosphodolichol <=> GDP + G00003 (R05972, EC 2.4.1.142). Catalysed by beta-1,4-mannosyltransferase: 122591229.
4) (GlcNAc)2 (Man)1 (PP-Dol)1 <=> (GlcNAc)2 (Man)2 (PP-Dol)1. GDP-D-mannose + G00003 <=> GDP + G00004 (R05973, EC 2.4.1.132). Catalysed by alpha-1,3/alpha-1,6-mannosyltransferase: 122588828, 122600348.
5) (GlcNAc)2 (Man)2 (PP-Dol)1 <=> (GlcNAc)2 (Man)3 (PP-Dol)1. GDP-D-mannose + G00004 <=> GDP + G00005 (R06238, EC 2.4.1.257). Catalysed by alpha-1,3/alpha-1,6-mannosyltransferase: 122588828, 122600348.
6) (GlcNAc)2 (Man)3 (PP-Dol)1 <=> (GlcNAc)2 (Man)4 (PP-Dol)1. G00005 + GDP-D-mannose <=> G10526 + GDP (R06127, EC 2.4.1.131). Catalysed by alpha-1,2-mannosyltransferase: 122603484.
7) (GlcNAc)2 (Man)4 (PP-Dol)1 <=> (GlcNAc)2 (Man)5 (PP-Dol)1. G10526 + GDP-D-mannose <=> G00006 + GDP (R06128, EC 2.4.1.131). Catalysed by alpha-1,2-mannosyltransferase: 122603484.
8) (GlcNAc)2 (Man)5 (PP-Dol)1 <=> (GlcNAc)2 (Man)6 (PP-Dol)1. Dolichyl phosphate D-mannose + G00006 <=> Dolichyl phosphate + G10595 (R06258, EC 2.4.1.258). Catalysed by alpha-1,3-mannosyltransferase: 122582293.
9) (GlcNAc)2 (Man)6 (PP-Dol)1 <=> (GlcNAc)2 (Man)7 (PP-Dol)1. Dolichyl phosphate D-mannose + G10595 <=> Dolichyl phosphate + G10596 (R06259, EC 2.4.1.259). Catalysed by alpha-1,2-mannosyltransferase: 122599898.
